seed:Stringent Response, (p)ppGpp metabolism/GTP to ppGpp in Escherichia coli K-12
Subsystem of Escherichia coli str. K-12 substr. MG1655 merged with RP_model_1_1 (brsynth/rptools), a genome-scale metabolic model of Escherichia coli K-12. It holds 3 reactions and 3 genes.
The model file names no subsystems; reactions are grouped by the subsystem or pathway that their identifiers have in BiGG, VMH, KEGG or MetaCyc, so a group may be only a fragment of its pathway.

1. R226BBBB1, EC 2.7.6.5
   ATP + GTP → AMP + guanosine 3'-diphosphate 5'-triphosphate  (cytoplasm)
   Genes: RELA_ECOLI

2. R4E465480, EC 3.6.1.11, 3.6.1.40
   guanosine 3'-diphosphate 5'-triphosphate + H2O → H(+) + guanosine 3',5'-bis(diphosphate) + phosphate  (cytoplasm)
   Genes: GPPA_ECOLI

3. R30D13037, EC 3.1.7.2
   guanosine 3',5'-bis(diphosphate) + H2O → H(+) + diphosphate + GDP  (cytoplasm)
   Genes: SPOT_ECOLI